One subsystem of SRR9222112.asm1 (Gibbons-Lab/2021_microbiome_course_data), a genome-scale metabolic model of an organism or community that the file does not name: 4 reactions and 6 genes.
The model file names no subsystems; reactions are grouped by the subsystem or pathway that their identifiers have in BiGG, VMH, KEGG or MetaCyc, so a group may be only a fragment of its pathway.

1. CO2FO
   Carbon monoxide + Oxidized ferredoxin + H2O → CO2 + Reduced ferredoxin + 2 H+  (cytosol)
   Genes: k79_30_51

2. FNRR3
   Oxidized ferredoxin + Hydrogen → Reduced ferredoxin + 2 H+  (cytosol)
   Genes: k79_142_70 or k79_51_11

3. NADH dehydrogenase (ubiquinone-8 & 3.5 protons), EC 1.6.5.3
   4.5 H+ [cytosol] + Nicotinamide adenine dinucleotide - reduced [cytosol] + Ubiquinone-8 [cytosol] → 3.5 H+ [extracellular space] + Nicotinamide adenine dinucleotide [cytosol] + Ubiquinol-8 [cytosol]
   Genes: k79_51_10 and k79_51_11 and k79_51_2

4. Succinyl-coA reductase (NADPH), EC 1.2.1.76
   H+ + Nicotinamide adenine dinucleotide phosphate - reduced + Succinyl-CoA ⇌ Coenzyme A + Nicotinamide adenine dinucleotide phosphate + Succinic semialdehyde  (cytosol)
   Genes: k79_61_78

Subsystem: Oxidoreduction of electron transfer metabolites